Biosynthesis of secondary metabolites in Saccharomyces cerevisiae S288C (part 1 of 8)
Subsystem of ecYeastGEM_LpH (SysBioChalmers/workshops), a genome-scale metabolic model of Saccharomyces cerevisiae S288C. It holds 1125 reactions and 293 genes.

1. 2-dehydropantoate 2-reductase (No1)
   2-dehydropantoate + H+ + NADPH + 1.1111e-05 prot_P38787 => (R)-pantoate + NADP(+)  (cytoplasm)
   Genes: PAN5 [YHR063C]

2. pantothenate synthase (No1)
   (R)-pantoate + ATP + beta-alanine + 0.0017361 prot_P40459 => (R)-pantothenate + AMP + diphosphate + H+  (cytoplasm)
   Genes: PAN6 [YIL145C]

3. aldehyde dehydrogenase (acetaldehyde, NADP) (No1)
   acetaldehyde + H2O + NADP(+) + 1.2626e-05 prot_P54115 => acetate + 2 H+ + NADPH  (cytoplasm)
   Genes: ALD6 [YPL061W]

4. acetyl-CoA synthetase (arm)
   acetate + ATP + CoA => pmet_r_0112  (cytoplasm)
   Genes: ACS1 [YAL054C] or ACS2 [YLR153C]

5. acetyl-CoA synthetase (No1)
   pmet_r_0112 + 4.4516e-06 prot_Q01574 => acetyl-CoA + AMP + diphosphate  (cytoplasm)
   Genes: ACS1 [YAL054C]

6. 2-isopropylmalate synthase (arm)
   3-methyl-2-oxobutanoate + acetyl-CoA + H2O => pmet_r_0024  (cytoplasm)
   Genes: LEU4 [YNL104C] or LEU9 [YOR108W]

7. 2-isopropylmalate synthase (No1)
   pmet_r_0024 + 2.0143e-05 prot_P06208 => 2-isopropylmalate + CoA + H+  (cytoplasm)
   Genes: LEU4 [YNL104C]

8. 2-isopropylmalate hydratase (reversible) (No1)
   2-isopropylmalate + 2.9965e-05 prot_P07264 => 2-isopropylmaleic acid + H2O  (cytoplasm)
   Genes: LEU1 [YGL009C]

9. 2-isopropylmalate hydratase (No1)
   2-isopropylmaleic acid + H2O + 2.9965e-05 prot_P07264 => 2-isopropylmalate  (cytoplasm)
   Genes: LEU1 [YGL009C]

10. 3-isopropylmalate dehydratase (reversible) (No1)
   2-isopropylmaleic acid + H2O + 2.9965e-05 prot_P07264 => (2R,3S)-3-isopropylmalate  (cytoplasm)
   Genes: LEU1 [YGL009C]

11. 3-isopropylmalate dehydratase (No1)
   (2R,3S)-3-isopropylmalate + 2.9965e-05 prot_P07264 => 2-isopropylmaleic acid + H2O  (cytoplasm)
   Genes: LEU1 [YGL009C]

12. 3-isopropylmalate dehydrogenase (No1)
   (2R,3S)-3-isopropylmalate + NAD + 3.0694e-05 prot_P04173 => (2S)-2-isopropyl-3-oxosuccinate + H+ + NADH  (cytoplasm)
   Genes: LEU2 [YCL018W]

13. 2-oxo-4-methyl-3-carboxypentanoate decarboxylation (No1)
   (2S)-2-isopropyl-3-oxosuccinate + H+ + 2.2474e-07 prot_P47176 => 4-methyl-2-oxopentanoate + CO2  (cytoplasm)
   Genes: BAT2 [YJR148W]

14. 4-methyl-2-oxopentanoate decarboxylase (No1)
   4-methyl-2-oxopentanoate + H+ + 3.268e-05 prot_Q07471 => 3-methylbutanal + CO2  (cytoplasm)
   Genes: THI3 [YDL080C]

15. aldehyde dehydrogenase (isoamyl alcohol, NAD) (arm)
   3-methylbutanal + H+ + NADH => pmet_r_0179  (cytoplasm)
   Genes: ADH5 [YBR145W] or SFA1 [YDL168W] or ADH1 [YOL086C]

16. aldehyde dehydrogenase (isoamyl alcohol, NAD) (No1)
   3.1281e-05 prot_P38113 + pmet_r_0179 => isoamylol + NAD  (cytoplasm)
   Genes: ADH5 [YBR145W]

17. aldehyde dehydrogenase (isoamyl alcohol, NAD) (No2)
   8.0515e-06 prot_P32771 + pmet_r_0179 => isoamylol + NAD  (cytoplasm)
   Genes: SFA1 [YDL168W]

18. aldehyde dehydrogenase (isoamyl alcohol, NAD) (No3)
   3.0864e-07 prot_P00330 + pmet_r_0179 => isoamylol + NAD  (cytoplasm)
   Genes: ADH1 [YOL086C]

19. aldehyde dehydrogenase (isoamyl alcohol, NADP) (arm)
   3-methylbutanal + H+ + NADPH => pmet_r_0181  (cytoplasm)
   Genes: ADH7 [YCR105W] or ADH6 [YMR318C]

20. aldehyde dehydrogenase (isoamyl alcohol, NADP) (No1)
   2.8993e-08 prot_P25377 + pmet_r_0181 => isoamylol + NADP(+)  (cytoplasm)
   Genes: ADH7 [YCR105W]

21. aldehyde dehydrogenase (indole-3-acetaldehyde, NADP) (No1)
   H2O + indol-3-ylacetaldehyde + NADP(+) + 1.2626e-05 prot_P54115 => 2 H+ + indole-3-acetate + NADPH  (cytoplasm)
   Genes: ALD6 [YPL061W]

22. glucose 6-phosphate dehydrogenase (No1)
   D-glucose 6-phosphate + NADP(+) + 4.3897e-07 prot_P11412 => 6-O-phosphono-D-glucono-1,5-lactone + H+ + NADPH  (cytoplasm)
   Genes: ZWF1 [YNL241C]

23. 6-phosphogluconolactonase (arm)
   6-O-phosphono-D-glucono-1,5-lactone + H2O => pmet_r_0091  (cytoplasm)
   Genes: SOL4 [YGR248W] or SOL3 [YHR163W]

24. 6-phosphogluconolactonase (No1)
   pmet_r_0091 + 2.7778e-05 prot_P53315 => 6-phospho-D-gluconate + H+  (cytoplasm)
   Genes: SOL4 [YGR248W]

25. phosphogluconate dehydrogenase (arm)
   6-phospho-D-gluconate + NADP(+) => pmet_r_0889  (cytoplasm)
   Genes: GND2 [YGR256W] or GND1 [YHR183W]

26. phosphogluconate dehydrogenase (No1)
   pmet_r_0889 + 7.6313e-06 prot_P53319 => CO2 + D-ribulose 5-phosphate + NADPH  (cytoplasm)
   Genes: GND2 [YGR256W]

27. 3,4-dihydroxy-2-butanone-4-phosphate synthase (No1)
   D-ribulose 5-phosphate + 3.9683e-05 prot_Q99258 => 2-hydroxy-3-oxobutyl phosphate + formate + H+  (cytoplasm)
   Genes: RIB3 [YDR487C]

28. riboflavin synthase (No1)
   2-hydroxy-3-oxobutyl phosphate + 5-amino-6-(D-ribitylamino)uracil + 1.2025e-05 prot_P50861 => 6,7-dimethyl-8-(1-D-ribityl)lumazine + 2 H2O + phosphate  (cytoplasm)
   Genes: RIB4 [YOL143C]

29. riboflavin synthase (No1)
   2 6,7-dimethyl-8-(1-D-ribityl)lumazine + 0.020576 prot_P38145 => 5-amino-6-(D-ribitylamino)uracil + riboflavin  (cytoplasm)
   Genes: RIB5 [YBR256C]

30. riboflavin kinase (No1)
   ATP + riboflavin + 0.0027778 prot_Q03778 => ADP + FMN + H+  (cytoplasm)
   Genes: FMN1 [YDR236C]

31. FMN adenylyltransferase (No1)
   ATP + FMN + H+ + 0.33548 prot_P38913 => diphosphate + FAD  (cytoplasm)
   Genes: FAD1 [YDL045C]

32. ribose-5-phosphate isomerase (No1)
   D-ribulose 5-phosphate + 2.8935e-05 prot_Q12189 => ribose-5-phosphate  (cytoplasm)
   Genes: RKI1 [YOR095C]

33. phosphoribosylpyrophosphate synthetase (arm)
   ATP + ribose-5-phosphate => pmet_r_0916  (cytoplasm)
   Genes: (PRS1 [YKL181W] and PRS2 [YER099C]) or (PRS1 [YKL181W] and PRS3 [YHL011C]) or (PRS1 [YKL181W] and PRS4 [YBL068W]) or (PRS2 [YER099C] and PRS5 [YOL061W]) or (PRS4 [YBL068W] and PRS5 [YOL061W])

34. phosphoribosylpyrophosphate synthetase (No1)
   pmet_r_0916 + 0.00042088 prot_P32895 + 0.00042088 prot_P38620 => AMP + H+ + PRPP  (cytoplasm)
   Genes: PRS1 [YKL181W] and PRS2 [YER099C]

35. anthranilate phosphoribosyltransferase (No1)
   anthranilate + PRPP + 9.5785e-05 prot_P07285 => diphosphate + N-(5-phospho-beta-D-ribosyl)anthranilate  (cytoplasm)
   Genes: TRP4 [YDR354W]

36. phosphoribosylanthranilate isomerase (No1)
   N-(5-phospho-beta-D-ribosyl)anthranilate + 4.0258e-06 prot_P00912 => 1-(2-carboxyphenylamino)-1-deoxy-D-ribulose 5-phosphate  (cytoplasm)
   Genes: TRP1 [YDR007W]

37. indole-3-glycerol-phosphate synthase (No1)
   1-(2-carboxyphenylamino)-1-deoxy-D-ribulose 5-phosphate + H+ + 2.5025e-05 prot_P00937 => 1-C-(indol-3-yl)glycerol 3-phosphate + CO2 + H2O  (cytoplasm)
   Genes: TRP3 [YKL211C]

38. tryptophan synthase (indoleglycerol phosphate) (No1)
   1-C-(indol-3-yl)glycerol 3-phosphate + L-serine + 0.012456 prot_P00931 => glyceraldehyde 3-phosphate + H2O + L-tryptophan  (cytoplasm)
   Genes: TRP5 [YGL026C]

39. glyceraldehyde-3-phosphate dehydrogenase (arm)
   glyceraldehyde 3-phosphate + NAD + phosphate => pmet_r_0486  (cytoplasm)
   Genes: TDH3 [YGR192C] or TDH1 [YJL052W] or TDH2 [YJR009C]

40. glyceraldehyde-3-phosphate dehydrogenase (No1)
   pmet_r_0486 + 3.0525e-05 prot_P00359 => 1,3-bisphospho-D-glycerate + H+ + NADH  (cytoplasm)
   Genes: TDH3 [YGR192C]

41. diphosphoglyceromutase (No1)
   1,3-bisphospho-D-glycerate + 4.8225e-07 prot_P00950 => 2,3-bisphospho-D-glyceric acid + H+  (cytoplasm)
   Genes: GPM1 [YKL152C]

42. diphosphoglyceromutase (reversible) (No1)
   2,3-bisphospho-D-glyceric acid + H+ + 4.8225e-07 prot_P00950 => 1,3-bisphospho-D-glycerate  (cytoplasm)
   Genes: GPM1 [YKL152C]

43. phosphoglycerate kinase (No1)
   1,3-bisphospho-D-glycerate + ADP + 5.1757e-07 prot_P00560 => 3-phosphonato-D-glycerate(3-) + ATP  (cytoplasm)
   Genes: PGK1 [YCR012W]

44. phosphoglycerate mutase (arm)
   3-phosphonato-D-glycerate(3-) => pmet_r_0893  (cytoplasm)
   Genes: YOR283W or GPM1 [YKL152C]

45. phosphoglycerate mutase (No1)
   pmet_r_0893 + 3.3347e-07 prot_Q12040 => 2-phospho-D-glyceric acid  (cytoplasm)
   Genes: YOR283W

46. enolase (arm)
   2-phospho-D-glyceric acid => pmet_r_0366  (cytoplasm)
   Genes: ERR2 [YPL281C] or ENO1 [YGR254W] or ENO2 [YHR174W] or ERR3 [YMR323W] or ERR1 [YOR393W]

47. enolase (No1)
   pmet_r_0366 + 1.2077e-06 prot_P0CX11 => H2O + phosphoenolpyruvate  (cytoplasm)
   Genes: ERR2 [YPL281C]

48. 3-deoxy-D-arabino-heptulosonate 7-phosphate synthetase (arm)
   D-erythrose 4-phosphate + H2O + phosphoenolpyruvate => pmet_r_0042  (cytoplasm)
   Genes: ARO4 [YBR249C] or ARO3 [YDR035W]

49. 3-deoxy-D-arabino-heptulosonate 7-phosphate synthetase (No1)
   2.2769e-06 prot_P32449 + pmet_r_0042 => 7-phospho-2-dehydro-3-deoxy-D-arabino-heptonic acid + phosphate  (cytoplasm)
   Genes: ARO4 [YBR249C]

50. 3-dehydroquinate synthase (No1)
   7-phospho-2-dehydro-3-deoxy-D-arabino-heptonic acid + 8.9606e-07 prot_P08566 => 3-dehydroquinate + phosphate  (cytoplasm)
   Genes: ARO1 [YDR127W]

51. 3-dehydroquinate dehydratase (No1)
   3-dehydroquinate + 8.9606e-07 prot_P08566 => 3-dehydroshikimate + H2O  (cytoplasm)
   Genes: ARO1 [YDR127W]

52. shikimate dehydrogenase (No1)
   3-dehydroshikimate + H+ + NADPH + 2.898e-06 prot_P08566 => NADP(+) + shikimate  (cytoplasm)
   Genes: ARO1 [YDR127W]

53. isocitrate dehydrogenase (NADP) (No1)
   isocitrate + NADP(+) + 4.7646e-06 prot_P41939 => 2-oxoglutarate + CO2 + NADPH  (cytoplasm)
   Genes: IDP2 [YLR174W]

54. aspartate transaminase (No1)
   2-oxoglutarate + L-aspartate + 8.6266e-07 prot_P23542 => L-glutamate + oxaloacetate  (cytoplasm)
   Genes: AAT2 [YLR027C]

55. 2-aminoadipate transaminase (arm)
   2-oxoadipic acid + L-glutamate => pmet_r_0018  (cytoplasm)
   Genes: YER152C or ARO8 [YGL202W] or BNA3 [YJL060W]

56. 2-aminoadipate transaminase (No1)
   pmet_r_0018 + 1.8038e-07 prot_P10356 => 2-oxoglutarate + L-2-aminoadipate  (cytoplasm)
   Genes: YER152C

57. glutamate synthase (NADH2) (No1)
   2-oxoglutarate + H+ + L-glutamine + NADH + 3.9683e-06 prot_Q12680 => 2 L-glutamate + NAD  (cytoplasm)
   Genes: GLT1 [YDL171C]

58. glutamate decarboxylase (No1)
   H+ + L-glutamate + 4.6874e-06 prot_Q04792 => CO2 + gamma-aminobutyrate  (cytoplasm)
   Genes: GAD1 [YMR250W]

59. glutamyl-tRNA synthetase (No1)
   ATP + L-glutamate + tRNA(Glu) + 0.00019984 prot_P46655 => AMP + diphosphate + Glu-tRNA(Glu)  (cytoplasm)
   Genes: GUS1 [YGL245W]

60. histidinol-phosphate transaminase (No1)
   3-(imidazol-4-yl)-2-oxopropyl dihydrogen phosphate + L-glutamate + 8.9606e-08 prot_P07172 => 2-oxoglutarate + L-histidinol phosphate  (cytoplasm)
   Genes: HIS5 [YIL116W]

61. isoleucine transaminase (No1)
   2-oxoglutarate + L-isoleucine + 2.584e-07 prot_P47176 => (S)-3-methyl-2-oxopentanoate + L-glutamate  (cytoplasm)
   Genes: BAT2 [YJR148W]

62. 3-methyl-2-oxopentanoate decarboxylase (arm)
   (S)-3-methyl-2-oxopentanoate + H+ => pmet_r_0064  (cytoplasm)
   Genes: THI3 [YDL080C] or PDC6 [YGR087C] or PDC1 [YLR044C] or PDC5 [YLR134W]

63. 3-methyl-2-oxopentanoate decarboxylase (No1)
   pmet_r_0064 + 0.001462 prot_Q07471 => 2-methylbutanal + CO2  (cytoplasm)
   Genes: THI3 [YDL080C]

64. aldehyde dehydrogenase (2-methylbutanol, NAD) (arm)
   2-methylbutanal + H+ + NADH => pmet_r_0166  (cytoplasm)
   Genes: ADH5 [YBR145W] or SFA1 [YDL168W] or ADH1 [YOL086C]

65. aldehyde dehydrogenase (2-methylbutanol, NAD) (No1)
   pmet_r_0166 + 3.1281e-05 prot_P38113 => 2-methylbutanol + NAD  (cytoplasm)
   Genes: ADH5 [YBR145W]

66. aldehyde dehydrogenase (2-methylbutanol, NAD) (No2)
   pmet_r_0166 + 8.0515e-06 prot_P32771 => 2-methylbutanol + NAD  (cytoplasm)
   Genes: SFA1 [YDL168W]

67. aldehyde dehydrogenase (2-methylbutanol, NAD) (No3)
   pmet_r_0166 + 3.0864e-07 prot_P00330 => 2-methylbutanol + NAD  (cytoplasm)
   Genes: ADH1 [YOL086C]

68. aldehyde dehydrogenase (2-methylbutanol, NADP) (arm)
   2-methylbutanal + H+ + NADPH => pmet_r_0168  (cytoplasm)
   Genes: ADH7 [YCR105W] or YPR1 [YDR368W] or ADH6 [YMR318C]

69. aldehyde dehydrogenase (2-methylbutanol, NADP) (No1)
   pmet_r_0168 + 4.2735e-05 prot_P25377 => 2-methylbutanol + NADP(+)  (cytoplasm)
   Genes: ADH7 [YCR105W]

70. prephenate dehydrogenase (NADP) (No1)
   NADP(+) + prephenate + 1.0562e-05 prot_P20049 => 3-(4-hydroxyphenyl)pyruvate + CO2 + NADPH  (cytoplasm)
   Genes: TYR1 [YBR166C]

71. tyrosine transaminase (No1)
   3-(4-hydroxyphenyl)pyruvate + L-glutamate + 2.3148e-07 prot_P53090 => 2-oxoglutarate + L-tyrosine  (cytoplasm)
   Genes: ARO8 [YGL202W]

72. L-erythro-4-hydroxyglutamate:2-oxoglutarate aminotransferase (No1)
   2-oxoglutarate + erythro-4-hydroxy-L-glutamic acid + 8.6266e-07 prot_P23542 => 4-hydroxy-2-oxoglutarate + L-glutamate  (cytoplasm)
   Genes: AAT2 [YLR027C]

73. saccharopine dehydrogenase (NADP, L-glutamate forming) (No1)
   H+ + L-allysine + L-glutamate + NADPH + 8.4748e-07 prot_P38999 => H2O + L-saccharopine + NADP(+)  (cytoplasm)
   Genes: LYS9 [YNR050C]

74. saccharopine dehydrogenase (NAD, L-lysine forming) (No1)
   H2O + L-saccharopine + NAD + 1.4775e-05 prot_P38998 => 2-oxoglutarate + H+ + L-lysine + NADH  (cytoplasm)
   Genes: LYS1 [YIR034C]

75. leucine transaminase (No1)
   2-oxoglutarate + L-leucine + 3.0933e-07 prot_P47176 => 4-methyl-2-oxopentanoate + L-glutamate  (cytoplasm)
   Genes: BAT2 [YJR148W]

76. leucine transaminase (reversible) (No1)
   4-methyl-2-oxopentanoate + L-glutamate + 2.584e-07 prot_P47176 => 2-oxoglutarate + L-leucine  (cytoplasm)
   Genes: BAT2 [YJR148W]

77. ornithine transaminase (No1)
   2-oxoglutarate + ornithine + 2.8534e-06 prot_P07991 => L-glutamate + L-glutamic 5-semialdehyde  (cytoplasm)
   Genes: CAR2 [YLR438W]

78. aspartate transaminase (reversible) (No1)
   L-glutamate + oxaloacetate + 4.8393e-07 prot_P23542 => 2-oxoglutarate + L-aspartate  (cytoplasm)
   Genes: AAT2 [YLR027C]

79. phenylalanine transaminase (No1)
   2-oxoglutarate + L-phenylalanine + 2.3148e-07 prot_P53090 => keto-phenylpyruvate + L-glutamate  (cytoplasm)
   Genes: ARO8 [YGL202W]

80. tryptophan transaminase (No1)
   keto-phenylpyruvate + L-tryptophan + 7.9365e-07 prot_P38840 => indole-3-pyruvate + L-phenylalanine  (cytoplasm)
   Genes: ARO9 [YHR137W]

81. indole-3-pyruvate decarboxylase (arm)
   H+ + indole-3-pyruvate => pmet_r_0567  (cytoplasm)
   Genes: PDC6 [YGR087C] or PDC1 [YLR044C] or PDC5 [YLR134W]

82. indole-3-pyruvate decarboxylase (No1)
   4.4803e-06 prot_P26263 + pmet_r_0567 => CO2 + indol-3-ylacetaldehyde  (cytoplasm)
   Genes: PDC6 [YGR087C]

83. aldehyde dehydrogenase (tryptophol, NAD) (arm)
   H+ + indol-3-ylacetaldehyde + NADH => pmet_r_0186  (cytoplasm)
   Genes: ADH5 [YBR145W] or SFA1 [YDL168W] or ADH1 [YOL086C]

84. aldehyde dehydrogenase (tryptophol, NAD) (No1)
   3.1281e-05 prot_P38113 + pmet_r_0186 => NAD + tryptophol  (cytoplasm)
   Genes: ADH5 [YBR145W]

85. aldehyde dehydrogenase (tryptophol, NAD) (No2)
   8.0515e-06 prot_P32771 + pmet_r_0186 => NAD + tryptophol  (cytoplasm)
   Genes: SFA1 [YDL168W]

86. aldehyde dehydrogenase (tryptophol, NAD) (No3)
   3.0864e-07 prot_P00330 + pmet_r_0186 => NAD + tryptophol  (cytoplasm)
   Genes: ADH1 [YOL086C]

87. indole-3-pyruvate decarboxylase (No2)
   1.91571e-06 prot_P06169 + pmet_r_0567 => CO2 + indol-3-ylacetaldehyde  (cytoplasm)
   Genes: PDC1 [YLR044C]

88. indole-3-pyruvate decarboxylase (No3)
   4.4803e-06 prot_P16467 + pmet_r_0567 => CO2 + indol-3-ylacetaldehyde  (cytoplasm)
   Genes: PDC5 [YLR134W]

89. phenylalanine transaminase (No1)
   L-phenylalanine + pyruvate + 2.3148e-07 prot_P38840 => keto-phenylpyruvate + L-alanine  (cytoplasm)
   Genes: ARO9 [YHR137W]

90. phenylalanine transaminase (reversible) (No1)
   keto-phenylpyruvate + L-glutamate + 2.3148e-07 prot_P53090 => 2-oxoglutarate + L-phenylalanine  (cytoplasm)
   Genes: ARO8 [YGL202W]

91. tryptophan transaminase (No1)
   2-oxoglutarate + L-tryptophan + 7.9365e-07 prot_P53090 => indole-3-pyruvate + L-glutamate  (cytoplasm)
   Genes: ARO8 [YGL202W]

92. isoleucine transaminase (reversible) (No1)
   (S)-3-methyl-2-oxopentanoate + L-glutamate + 2.584e-07 prot_P47176 => 2-oxoglutarate + L-isoleucine  (cytoplasm)
   Genes: BAT2 [YJR148W]

93. valine transaminase (No1)
   2-oxoglutarate + L-valine + 2.2474e-07 prot_P47176 => 3-methyl-2-oxobutanoate + L-glutamate  (cytoplasm)
   Genes: BAT2 [YJR148W]

94. 3-methyl-2-oxobutanoate decarboxylase (arm)
   3-methyl-2-oxobutanoate + H+ => pmet_r_0062  (cytoplasm)
   Genes: PDC6 [YGR087C] or PDC1 [YLR044C] or PDC5 [YLR134W]

95. 3-methyl-2-oxobutanoate decarboxylase (No1)
   pmet_r_0062 + 4.4803e-06 prot_P26263 => CO2 + isobutyraldehyde  (cytoplasm)
   Genes: PDC6 [YGR087C]

96. aldehyde dehydrogenase (isobutyl alcohol, NAD) (arm)
   H+ + isobutyraldehyde + NADH => pmet_r_0182  (cytoplasm)
   Genes: ADH5 [YBR145W] or SFA1 [YDL168W] or ADH1 [YOL086C]

97. aldehyde dehydrogenase (isobutyl alcohol, NAD) (No1)
   3.1281e-05 prot_P38113 + pmet_r_0182 => isobutanol + NAD  (cytoplasm)
   Genes: ADH5 [YBR145W]

98. aldehyde dehydrogenase (isobutyl alcohol, NAD) (No2)
   8.0515e-06 prot_P32771 + pmet_r_0182 => isobutanol + NAD  (cytoplasm)
   Genes: SFA1 [YDL168W]

99. aldehyde dehydrogenase (isobutyl alcohol, NAD) (No3)
   3.0864e-07 prot_P00330 + pmet_r_0182 => isobutanol + NAD  (cytoplasm)
   Genes: ADH1 [YOL086C]

100. aldehyde dehydrogenase (isobutyl alcohol, NADP) (arm)
   H+ + isobutyraldehyde + NADPH => pmet_r_0184  (cytoplasm)
   Genes: ADH7 [YCR105W] or ADH6 [YMR318C]

101. aldehyde dehydrogenase (isobutyl alcohol, NADP) (No1)
   4.2735e-05 prot_P25377 + pmet_r_0184 => isobutanol + NADP(+)  (cytoplasm)
   Genes: ADH7 [YCR105W]

102. aldehyde dehydrogenase (isobutyl alcohol, NADP) (No2)
   3.0864e-07 prot_Q04894 + pmet_r_0184 => isobutanol + NADP(+)  (cytoplasm)
   Genes: ADH6 [YMR318C]

103. 3-methyl-2-oxobutanoate decarboxylase (No2)
   pmet_r_0062 + 4.4803e-06 prot_P06169 => CO2 + isobutyraldehyde  (cytoplasm)
   Genes: PDC1 [YLR044C]

104. 3-methyl-2-oxobutanoate decarboxylase (No3)
   pmet_r_0062 + 4.4803e-06 prot_P16467 => CO2 + isobutyraldehyde  (cytoplasm)
   Genes: PDC5 [YLR134W]

105. valine transaminase (reversible) (No1)
   3-methyl-2-oxobutanoate + L-glutamate + 2.584e-07 prot_P47176 => 2-oxoglutarate + L-valine  (cytoplasm)
   Genes: BAT2 [YJR148W]

106. 2-aminoadipate transaminase (reversible) (arm)
   2-oxoglutarate + L-2-aminoadipate => pmet_r_0018_REV  (cytoplasm)
   Genes: YER152C or ARO8 [YGL202W] or BNA3 [YJL060W]

107. 2-aminoadipate transaminase (reversible) (No1)
   9.992e-07 prot_P10356 + pmet_r_0018_REV => 2-oxoadipic acid + L-glutamate  (cytoplasm)
   Genes: YER152C

108. 2-aminoadipate transaminase (reversible) (No2)
   9.992e-07 prot_P53090 + pmet_r_0018_REV => 2-oxoadipic acid + L-glutamate  (cytoplasm)
   Genes: ARO8 [YGL202W]

109. 2-aminoadipate transaminase (reversible) (No3)
   3.6216e-05 prot_P47039 + pmet_r_0018_REV => 2-oxoadipic acid + L-glutamate  (cytoplasm)
   Genes: BNA3 [YJL060W]

110. isocitrate dehydrogenase (NADP) (reversible) (No1)
   2-oxoglutarate + CO2 + NADPH + 3.858e-06 prot_P41939 => isocitrate + NADP(+)  (cytoplasm)
   Genes: IDP2 [YLR174W]

111. isocitrate lyase (No1)
   isocitrate + 2.1044e-05 prot_P28240 => glyoxylate + succinate  (cytoplasm)
   Genes: ICL1 [YER065C]

112. alanine glyoxylate aminotransferase (No1)
   glyoxylate + L-alanine + 2.1204e-06 prot_P43567 => L-glycine + pyruvate  (cytoplasm)
   Genes: AGX1 [YFL030W]

113. phosphoribosylglycinamidine synthetase (No1)
   5-phosphoribosylamine + ATP + L-glycine + 3.9683e-05 prot_P07244 => 5-phospho-ribosyl-glycineamide + ADP + H+ + phosphate  (cytoplasm)
   Genes: ADE57 [YGL234W]

114. glycinamide ribotide transformylase (No1)
   10-formyl-THF + 5-phospho-ribosyl-glycineamide + 3.7037e-05 prot_P04161 => 5'-phosphoribosyl-N-formylglycineamide + H+ + THF  (cytoplasm)
   Genes: ADE8 [YDR408C]

115. 5'-phosphoribosylformyl glycinamidine synthetase (No1)
   5'-phosphoribosyl-N-formylglycineamide + ATP + H2O + L-glutamine + 0.0055556 prot_P38972 => 5'-phosphoribosyl-N-formylglycineamidine + ADP + H+ + L-glutamate + phosphate  (cytoplasm)
   Genes: ADE6 [YGR061C]

116. phopshoribosylaminoimidazole synthetase (No1)
   5'-phosphoribosyl-N-formylglycineamidine + ATP + 3.9683e-05 prot_P07244 => 5'-phosphoribosyl-5-aminoimidazole + ADP + 2 H+ + phosphate  (cytoplasm)
   Genes: ADE57 [YGL234W]

117. phosphoribosylaminoimidazole-carboxylase (No1)
   5'-phosphoribosyl-5-aminoimidazole + ATP + CO2 + H2O + 6.9444e-06 prot_P21264 => ADP + H+ + phosphate + phosphoribosyl-carboxy-aminoimidazole  (cytoplasm)
   Genes: ADE2 [YOR128C]

118. phosphoribosyl amino imidazolesuccinocarbozamide synthetase (No1)
   ATP + L-aspartate + phosphoribosyl-carboxy-aminoimidazole + 3.5879e-06 prot_P27616 => 5'-phosphoribosyl-4-(N-succinocarboxamide)-5-aminoimidazole + ADP + H+ + phosphate  (cytoplasm)
   Genes: ADE1 [YAR015W]

119. adenylosuccinate lyase (AICAR) (No1)
   5'-phosphoribosyl-4-(N-succinocarboxamide)-5-aminoimidazole + 3.7037e-05 prot_Q05911 => AICAR + fumarate  (cytoplasm)
   Genes: ADE13 [YLR359W]

120. phosphoribosylaminoimidazolecarboxamide formyltransferase (arm)
   10-formyl-THF + AICAR => pmet_r_0912  (cytoplasm)
   Genes: ADE16 [YLR028C] or ADE17 [YMR120C]

121. phosphoribosylaminoimidazolecarboxamide formyltransferase (No1)
   3.23e-05 prot_P54113 + pmet_r_0912 => phosphoribosyl-formamido-carboxamide + THF  (cytoplasm)
   Genes: ADE16 [YLR028C]

122. inosine monophosphate cyclohydrolase (arm)
   phosphoribosyl-formamido-carboxamide => pmet_r_0570  (cytoplasm)
   Genes: ADE16 [YLR028C] or ADE17 [YMR120C]

123. inosine monophosphate cyclohydrolase (No1)
   pmet_r_0570 + 3.23e-05 prot_P54113 => H2O + IMP  (cytoplasm)
   Genes: ADE16 [YLR028C]

124. IMP dehydrogenase (arm)
   H2O + IMP + NAD => pmet_r_0565  (cytoplasm)
   Genes: IMD2 [YHR216W] or IMD3 [YLR432W] or IMD4 [YML056C]

125. IMP dehydrogenase (No1)
   pmet_r_0565 + 0.00011292 prot_P38697 => H+ + NADH + xanthosine-5-phosphate  (cytoplasm)
   Genes: IMD2 [YHR216W]

126. IMP dehydrogenase (No2)
   pmet_r_0565 + 0.00011292 prot_P50095 => H+ + NADH + xanthosine-5-phosphate  (cytoplasm)
   Genes: IMD3 [YLR432W]

127. IMP dehydrogenase (No3)
   pmet_r_0565 + 0.00011292 prot_P50094 => H+ + NADH + xanthosine-5-phosphate  (cytoplasm)
   Genes: IMD4 [YML056C]

128. inosine monophosphate cyclohydrolase (reversible) (arm)
   H2O + IMP => pmet_r_0570_REV  (cytoplasm)
   Genes: ADE16 [YLR028C] or ADE17 [YMR120C]

129. inosine monophosphate cyclohydrolase (reversible) (No1)
   3.23e-05 prot_P54113 + pmet_r_0570_REV => phosphoribosyl-formamido-carboxamide  (cytoplasm)
   Genes: ADE16 [YLR028C]

130. phosphoribosylaminoimidazolecarboxamide formyltransferase (reversible) (arm)
   phosphoribosyl-formamido-carboxamide + THF => pmet_r_0912_REV  (cytoplasm)
   Genes: ADE16 [YLR028C] or ADE17 [YMR120C]

131. phosphoribosylaminoimidazolecarboxamide formyltransferase (reversible) (No1)
   3.23e-05 prot_P54113 + pmet_r_0912_REV => 10-formyl-THF + AICAR  (cytoplasm)
   Genes: ADE16 [YLR028C]

132. phosphoribosylaminoimidazolecarboxamide formyltransferase (reversible) (No2)
   3.23e-05 prot_P38009 + pmet_r_0912_REV => 10-formyl-THF + AICAR  (cytoplasm)
   Genes: ADE17 [YMR120C]

133. inosine monophosphate cyclohydrolase (reversible) (No2)
   3.23e-05 prot_P38009 + pmet_r_0570_REV => phosphoribosyl-formamido-carboxamide  (cytoplasm)
   Genes: ADE17 [YMR120C]

134. inosine monophosphate cyclohydrolase (No2)
   pmet_r_0570 + 3.23e-05 prot_P38009 => H2O + IMP  (cytoplasm)
   Genes: ADE17 [YMR120C]

135. glycine hydroxymethyltransferase (No1)
   L-serine + THF + 1.8519e-05 prot_P37291 => 5,10-methylenetetrahydrofolate + H2O + L-glycine  (cytoplasm)
   Genes: SHM2 [YLR058C]

136. glycine hydroxymethyltransferase (reversible) (No1)
   5,10-methylenetetrahydrofolate + H2O + L-glycine + 1.7581e-05 prot_P37291 => L-serine + THF  (cytoplasm)
   Genes: SHM2 [YLR058C]

137. L-serine deaminase (No1)
   L-serine + 6.9444e-05 prot_P25379 => ammonium + pyruvate  (cytoplasm)
   Genes: CHA1 [YCL064C]

138. pyruvate decarboxylase (arm)
   H+ + pyruvate => pmet_r_0959  (cytoplasm)
   Genes: PDC6 [YGR087C] or PDC1 [YLR044C] or PDC5 [YLR134W]

139. pyruvate decarboxylase (No1)
   4.4803e-06 prot_P26263 + pmet_r_0959 => acetaldehyde + CO2  (cytoplasm)
   Genes: PDC6 [YGR087C]

140. acetaldehyde condensation (arm)
   2 acetaldehyde => pmet_r_0095  (cytoplasm)
   Genes: PDC6 [YGR087C] or PDC1 [YLR044C] or PDC5 [YLR134W]

141. acetaldehyde condensation (No1)
   4.4803e-06 prot_P26263 + pmet_r_0095 => (R)-acetoin  (cytoplasm)
   Genes: PDC6 [YGR087C]

142. acetaldehyde condensation (No2)
   4.4803e-06 prot_P06169 + pmet_r_0095 => (R)-acetoin  (cytoplasm)
   Genes: PDC1 [YLR044C]

143. acetaldehyde condensation (No3)
   4.4803e-06 prot_P16467 + pmet_r_0095 => (R)-acetoin  (cytoplasm)
   Genes: PDC5 [YLR134W]

144. pyruvate decarboxylase (acetoin-forming) (arm)
   acetaldehyde + H+ + pyruvate => pmet_r_0960  (cytoplasm)
   Genes: PDC6 [YGR087C] or PDC1 [YLR044C] or PDC5 [YLR134W]

145. pyruvate decarboxylase (acetoin-forming) (No1)
   4.4803e-06 prot_P26263 + pmet_r_0960 => (R)-acetoin + CO2  (cytoplasm)
   Genes: PDC6 [YGR087C]

146. pyruvate decarboxylase (acetoin-forming) (No2)
   1.91571e-06 prot_P06169 + pmet_r_0960 => (R)-acetoin + CO2  (cytoplasm)
   Genes: PDC1 [YLR044C]

147. pyruvate decarboxylase (acetoin-forming) (No3)
   4.4803e-06 prot_P16467 + pmet_r_0960 => (R)-acetoin + CO2  (cytoplasm)
   Genes: PDC5 [YLR134W]

148. alcohol dehydrogenase, (acetaldehyde to ethanol) (arm)
   acetaldehyde + H+ + NADH => pmet_r_2115  (cytoplasm)
   Genes: ADH5 [YBR145W] or ADH1 [YOL086C]

149. alcohol dehydrogenase, (acetaldehyde to ethanol) (No1)
   9.8155e-07 prot_P38113 + pmet_r_2115 => ethanol + NAD  (cytoplasm)
   Genes: ADH5 [YBR145W]

150. alcohol dehydrogenase (ethanol to acetaldehyde) (No1)
   ethanol + NAD + 1.9425e-06 prot_P00331 => acetaldehyde + H+ + NADH  (cytoplasm)
   Genes: ADH2 [YMR303C]

151. acetaldehyde dehydrogenase (arm)
   acetaldehyde + H2O + NAD => pmet_r_2116  (cytoplasm)
   Genes: HFD1 [YMR110C] or ALD2 [YMR170C] or ALD5 [YER073W] or ALD4 [YOR374W]

152. acetaldehyde dehydrogenase (No1)
   1.41e-05 prot_Q04458 + pmet_r_2116 => acetate + H+ + NADH  (cytoplasm)
   Genes: HFD1 [YMR110C]

153. acetaldehyde dehydrogenase (No2)
   8.7627e-06 prot_P47771 + pmet_r_2116 => acetate + H+ + NADH  (cytoplasm)
   Genes: ALD2 [YMR170C]

154. acetaldehyde dehydrogenase (No3)
   7.7375e-06 prot_P40047 + pmet_r_2116 => acetate + H+ + NADH  (cytoplasm)
   Genes: ALD5 [YER073W]

155. acetaldehyde dehydrogenase (No4)
   7.7375e-06 prot_P46367 + pmet_r_2116 => acetate + H+ + NADH  (cytoplasm)
   Genes: ALD4 [YOR374W]

156. alcohol dehydrogenase, (acetaldehyde to ethanol) (No2)
   3.0864e-07 prot_P00330 + pmet_r_2115 => ethanol + NAD  (cytoplasm)
   Genes: ADH1 [YOL086C]

157. pyruvate decarboxylase (No2)
   1.91571e-06 prot_P06169 + pmet_r_0959 => acetaldehyde + CO2  (cytoplasm)
   Genes: PDC1 [YLR044C]

158. pyruvate decarboxylase (No3)
   4.4803e-06 prot_P16467 + pmet_r_0959 => acetaldehyde + CO2  (cytoplasm)
   Genes: PDC5 [YLR134W]

159. tyrosine transaminase (reversible) (No1)
   L-tyrosine + pyruvate + 5.5556e-07 prot_P38840 => 3-(4-hydroxyphenyl)pyruvate + L-alanine  (cytoplasm)
   Genes: ARO9 [YHR137W]

160. tyrosine transaminase (No1)
   3-(4-hydroxyphenyl)pyruvate + L-alanine + 1.8038e-07 prot_P38840 => L-tyrosine + pyruvate  (cytoplasm)
   Genes: ARO9 [YHR137W]

161. tyrosine transaminase (reversible) (No1)
   2-oxoglutarate + L-tyrosine + 5.5556e-07 prot_P53090 => 3-(4-hydroxyphenyl)pyruvate + L-glutamate  (cytoplasm)
   Genes: ARO8 [YGL202W]

162. phenylalanine transaminase (reversible) (No1)
   keto-phenylpyruvate + L-alanine + 1.8038e-07 prot_P38840 => L-phenylalanine + pyruvate  (cytoplasm)
   Genes: ARO9 [YHR137W]

163. phosphoribosylaminoimidazolecarboxamide formyltransferase (No2)
   3.23e-05 prot_P38009 + pmet_r_0912 => phosphoribosyl-formamido-carboxamide + THF  (cytoplasm)
   Genes: ADE17 [YMR120C]

164. fumarase, cytoplasmic (No1)
   fumarate + H2O + 2.6838e-07 prot_P08417 => (S)-malate  (cytoplasm)
   Genes: FUM1 [YPL262W]

165. malate dehydrogenase, cytoplasmic (No1)
   (S)-malate + NAD + 1.5432e-05 prot_P22133 => H+ + NADH + oxaloacetate  (cytoplasm)
   Genes: MDH2 [YOL126C]

166. phosphoenolpyruvate carboxykinase (No1)
   ATP + oxaloacetate + 4.4803e-06 prot_P10963 => ADP + CO2 + phosphoenolpyruvate  (cytoplasm)
   Genes: PCK1 [YKR097W]

167. 3-phosphoshikimate 1-carboxyvinyltransferase (No1)
   3-phosphoshikimic acid + phosphoenolpyruvate + 8.2672e-06 prot_P08566 => 5-O-(1-carboxyvinyl)-3-phosphoshikimic acid + phosphate  (cytoplasm)
   Genes: ARO1 [YDR127W]

168. chorismate synthase (No1)
   5-O-(1-carboxyvinyl)-3-phosphoshikimic acid + 0.00031928 prot_P28777 => chorismate + phosphate  (cytoplasm)
   Genes: ARO2 [YGL148W]

169. anthranilate synthase (No1)
   chorismate + L-glutamine + 0.00047893 prot_P00899 + 0.00047893 prot_P00937 => anthranilate + H+ + L-glutamate + pyruvate  (cytoplasm)
   Genes: TRP2 [YER090W] and TRP3 [YKL211C]

170. chorismate mutase (No1)
   chorismate + 7.6947e-07 prot_P32178 => prephenate  (cytoplasm)
   Genes: ARO7 [YPR060C]

171. prephenate dehydratase (No1)
   H+ + prephenate + 1.4378e-07 prot_P32452 => CO2 + H2O + keto-phenylpyruvate  (cytoplasm)
   Genes: PHA2 [YNL316C]

172. pyruvate kinase (arm)
   ADP + H+ + phosphoenolpyruvate => pmet_r_0962  (cytoplasm)
   Genes: CDC19 [YAL038W] or PYK2 [YOR347C]

173. pyruvate kinase (No1)
   pmet_r_0962 + 1.1973e-06 prot_P00549 => ATP + pyruvate  (cytoplasm)
   Genes: CDC19 [YAL038W]

174. pyruvate kinase (No2)
   pmet_r_0962 + 1.1973e-06 prot_P52489 => ATP + pyruvate  (cytoplasm)
   Genes: PYK2 [YOR347C]

175. enolase (reversible) (arm)
   H2O + phosphoenolpyruvate => pmet_r_0366_REV  (cytoplasm)
   Genes: ERR2 [YPL281C] or ENO1 [YGR254W] or ENO2 [YHR174W] or ERR3 [YMR323W] or ERR1 [YOR393W]

176. enolase (reversible) (No1)
   8.1531e-06 prot_P0CX11 + pmet_r_0366_REV => 2-phospho-D-glyceric acid  (cytoplasm)
   Genes: ERR2 [YPL281C]

177. phosphoglycerate mutase (reversible) (arm)
   2-phospho-D-glyceric acid => pmet_r_0893_REV  (cytoplasm)
   Genes: YOR283W or GPM1 [YKL152C]

178. phosphoglycerate mutase (reversible) (No1)
   3.3347e-07 prot_Q12040 + pmet_r_0893_REV => 3-phosphonato-D-glycerate(3-)  (cytoplasm)
   Genes: YOR283W

179. phosphoglycerate kinase (reversible) (No1)
   3-phosphonato-D-glycerate(3-) + ATP + 5.1757e-07 prot_P00560 => 1,3-bisphospho-D-glycerate + ADP  (cytoplasm)
   Genes: PGK1 [YCR012W]

180. glyceraldehyde-3-phosphate dehydrogenase (reversible) (arm)
   1,3-bisphospho-D-glycerate + H+ + NADH => pmet_r_0486_REV  (cytoplasm)
   Genes: TDH3 [YGR192C] or TDH1 [YJL052W] or TDH2 [YJR009C]

181. glyceraldehyde-3-phosphate dehydrogenase (reversible) (No1)
   3.0525e-05 prot_P00359 + pmet_r_0486_REV => glyceraldehyde 3-phosphate + NAD + phosphate  (cytoplasm)
   Genes: TDH3 [YGR192C]

182. transaldolase (arm)
   glyceraldehyde 3-phosphate + sedoheptulose 7-phosphate => pmet_r_1048  (cytoplasm)
   Genes: NQM1 [YGR043C] or TAL1 [YLR354C]

183. transaldolase (No1)
   pmet_r_1048 + 2.1368e-05 prot_P53228 => D-erythrose 4-phosphate + D-fructose 6-phosphate  (cytoplasm)
   Genes: NQM1 [YGR043C]

184. transketolase 2 (arm)
   D-erythrose 4-phosphate + D-xylulose 5-phosphate => pmet_r_1050  (cytoplasm)
   Genes: TKL2 [YBR117C] or TKL1 [YPR074C]

185. transketolase 2 (No1)
   4.0258e-06 prot_P33315 + pmet_r_1050 => D-fructose 6-phosphate + glyceraldehyde 3-phosphate  (cytoplasm)
   Genes: TKL2 [YBR117C]

186. phosphofructokinase (arm)
   ATP + D-fructose 6-phosphate => pmet_r_0886  (cytoplasm)
   Genes: PFK2 [YMR205C] or (PFK1 [YGR240C] and PFK2 [YMR205C])

187. phosphofructokinase (No1)
   pmet_r_0886 + 7.7809e-07 prot_P16862 => ADP + D-fructose 1,6-bisphosphate + H+  (cytoplasm)
   Genes: PFK2 [YMR205C]

188. fructose-bisphosphatase (No1)
   D-fructose 1,6-bisphosphate + H2O + 3.9853e-06 prot_P09201 => D-fructose 6-phosphate + phosphate  (cytoplasm)
   Genes: FBP1 [YLR377C]

189. glucose-6-phosphate isomerase (reversible) (No1)
   D-fructose 6-phosphate + 4.0552e-07 prot_P12709 => D-glucose 6-phosphate  (cytoplasm)
   Genes: PGI1 [YBR196C]

190. glucose-6-phosphate isomerase (No1)
   D-glucose 6-phosphate + 4.0552e-07 prot_P12709 => D-fructose 6-phosphate  (cytoplasm)
   Genes: PGI1 [YBR196C]

191. mannose-6-phosphate isomerase (reversible) (No1)
   D-fructose 6-phosphate + 1.9701e-06 prot_P29952 => D-mannose 6-phosphate  (cytoplasm)
   Genes: PMI40 [YER003C]

192. mannose-6-phosphate isomerase (No1)
   D-mannose 6-phosphate + 1.3889e-05 prot_P29952 => D-fructose 6-phosphate  (cytoplasm)
   Genes: PMI40 [YER003C]

193. transaldolase (reversible) (arm)
   D-erythrose 4-phosphate + D-fructose 6-phosphate => pmet_r_1048_REV  (cytoplasm)
   Genes: NQM1 [YGR043C] or TAL1 [YLR354C]

194. transaldolase (reversible) (No1)
   1.213e-05 prot_P53228 + pmet_r_1048_REV => glyceraldehyde 3-phosphate + sedoheptulose 7-phosphate  (cytoplasm)
   Genes: NQM1 [YGR043C]

195. fructose-bisphosphate aldolase (reversible) (No1)
   dihydroxyacetone phosphate + glyceraldehyde 3-phosphate + 8.547e-06 prot_P14540 => D-fructose 1,6-bisphosphate  (cytoplasm)
   Genes: FBA1 [YKL060C]

196. fructose-bisphosphate aldolase (No1)
   D-fructose 1,6-bisphosphate + 8.547e-06 prot_P14540 => dihydroxyacetone phosphate + glyceraldehyde 3-phosphate  (cytoplasm)
   Genes: FBA1 [YKL060C]

197. glycerol-3-phosphate dehydrogenase (NAD) (arm)
   dihydroxyacetone phosphate + H+ + NADH => pmet_r_0491  (cytoplasm)
   Genes: GPD1 [YDL022W] or GPD2 [YOL059W]

198. glycerol-3-phosphate dehydrogenase (NAD) (No1)
   pmet_r_0491 + 2.4582e-06 prot_Q00055 => glycerol 3-phosphate + NAD  (cytoplasm)
   Genes: GPD1 [YDL022W]

199. glycerol-3-phosphate dehydrogenase (NAD) (No2)
   pmet_r_0491 + 2.4582e-06 prot_P41911 => glycerol 3-phosphate + NAD  (cytoplasm)
   Genes: GPD2 [YOL059W]

200. triose-phosphate isomerase (No1)
   dihydroxyacetone phosphate + 3.2067e-08 prot_P00942 => glyceraldehyde 3-phosphate  (cytoplasm)
   Genes: TPI1 [YDR050C]